One subsystem of Mannheimia succiniciproducens MBEL55E (ModelSEED/ProjectNotebooks), a genome-scale metabolic model of [Mannheimia] succiniciproducens MBEL55E: 10 reactions and 9 genes.
The model file names no subsystems; reactions are grouped by the subsystem or pathway that their identifiers have in BiGG, VMH, KEGG or MetaCyc, so a group may be only a fragment of its pathway.

- L-2-Amino-6-oxopimelate => tetrahydrodipicolinate + H2O + H+ in the cytosol. rxn03012 (EC 3.5.99.-), spontaneous (no gene).
- tetrahydrodipicolinate + NADP <=> Dihydrodipicolinate + H+ + NADPH in the cytosol. 2,3,4,5-Tetrahydrodipicolinate:NADP+ oxidoreductase (EC 1.3.1.26), encoded by peg_911.
- tetrahydrodipicolinate + H2O + Succinyl-CoA <=> CoA + N-Succinyl-L-2-amino-6-oxopimelate in the cytosol. Succinyl-CoA:2,3,4,5-tetrahydropyridine-2,6-dicarboxylate (EC 2.3.1.117), encoded by peg_1106.
- 2-Oxoglutarate + N-Succinyl-L-2,6-diaminopimelate <=> N-Succinyl-L-2-amino-6-oxopimelate + L-Glutamate in the cytosol. N-Succinyl-L-2,6-diaminoheptanedioate:2-ocoglytarate (EC 2.6.1.17), encoded by peg_738.
- tetrahydrodipicolinate + H2O + Acetyl-CoA <=> CoA + L-2-Acetamido-6-oxopimelate in the cytosol. Acetyl-CoA:L-2,3,4,5-tetrahydrodipicolinate N2-acetyltransferase (EC 2.3.1.89), encoded by peg_1407.
- H2O + N-Succinyl-L-2,6-diaminopimelate <=> Succinate + LL-2,6-Diaminopimelate in the cytosol. N-Succinyl-LL-2,6-diaminoheptanedioate amidohydrolase (EC 3.5.1.18), encoded by peg_634.
- LL-2,6-Diaminopimelate <=> meso-2,6-Diaminopimelate in the cytosol. LL-2,6-Diaminoheptanedioate 2-epimerase (EC 5.1.1.7), encoded by peg_1675.
- H+ + meso-2,6-Diaminopimelate => CO2 + L-Lysine in the cytosol. meso-2,6-Diaminoheptanedioate carboxy-lyase (EC 4.1.1.20), encoded by peg_1964.
- ATP + UDP-N-acetylmuramoyl-L-alanyl-D-glutamate + meso-2,6-Diaminopimelate => Phosphate + ADP + UDP-N-acetylmuramoyl-L-alanyl-D-gamma-glutamyl-meso-2-6-diaminopimelate + H+ in the cytosol. UDP-N-acetylmuramoyl-L-alanyl-D-glutamate:meso-2,6- (EC 6.3.2.13), encoded by peg_1567.
- UDP-N-acetylmuramoyl-L-alanyl-D-gamma-glutamyl-meso-2-6-diaminopimelate + ATP + Ala-Ala => Phosphate + ADP + UDP-N-acetylmuramoyl-L-alanyl-D-glutamyl-6-carboxy-L-lysyl-D-alanyl- D-alanine + H+ in the cytosol. UDP-N-acetylmuramoyl-L-alanyl-D-glutamyl-meso-2,6- (EC 6.3.2.10, 6.3.2.15), encoded by peg_1566.

Genes: peg_1964, peg_911, peg_1106, peg_1407, peg_738, peg_634, peg_1675, peg_1566, peg_1567

Subsystem: Lysine biosynthesis